One subsystem of 1350 (emmaatlls/git_repository_emma), a genome-scale metabolic model of an organism or community that the file does not name: 17 reactions and 19 genes.
The model file names no subsystems; reactions are grouped by the subsystem or pathway that their identifiers have in BiGG, VMH, KEGG or MetaCyc, so a group may be only a fragment of its pathway.

1. Oxoglutarate dehydrogenase (dihydrolipoamide S-succinyltransferase), EC 2.3.1.61
   Coenzyme A + S Succinyldihydrolipoamide => Dihydrolipoamide + Succinyl-CoA  (cytosol)
   Genes: PHODBB_00405
   MetaNetX MNXR95656

2. Succinyl-CoA synthetase (ADP-forming), EC 6.2.1.5
   ATP + Coenzyme A + Succinate <=> ADP + Phosphate + Succinyl-CoA  (cytosol)
   Genes: PHODBB_01300 and PHODBB_01301
   Rhea 17661, 17662; KEGG R00405; MetaNetX MNXR104635

3. FRD, EC 1.3.5.1
   Flavin adenine dinucleotide reduced + Fumarate => Flavin adenine dinucleotide oxidized + Succinate  (cytosol)
   Genes: PHODBB_03311 and PHODBB_03312 and PHODBB_03313 and PHODBB_03314
   Rhea 30343, 30344; KEGG R00408; MetaNetX MNXR99636

4. Fumarate reductase, EC 1.3.99.1
   2-Demethylmenaquinol 8 + Fumarate => 2-Demethylmenaquinone 8 + Succinate  (cytosol)
   Genes: (PHODBB_03312 and PHODBB_03313 and PHODBB_03314) or (PHODBB_01537 and PHODBB_03312 and PHODBB_03313 and PHODBB_03314) or (PHODBB_03311 and PHODBB_03312 and PHODBB_03313 and PHODBB_03314)
   MetaNetX MNXR99639

5. Fumarase, EC 4.2.1.2
   Fumarate + H2O <=> L-Malate  (cytosol)
   Genes: PHODBB_01110
   Rhea 12460, 12461; KEGG R01082; MetaNetX MNXR99705

6. Malate dehydrogenase, EC 1.1.1.299, 1.1.1.37
   L-Malate + Nicotinamide adenine dinucleotide <=> H+ + Nicotinamide adenine dinucleotide - reduced + Oxaloacetate  (cytosol)
   Genes: PHODBB_01320 or PHODBB_01704
   Rhea 21432, 21433; KEGG R00342; MetaNetX MNXR101439

7. Citrate synthase, EC 2.3.3.1, 2.3.3.16, 2.3.3.3
   Acetyl-CoA + H2O + Oxaloacetate => Citrate + Coenzyme A + H+  (cytosol)
   Genes: PHODBB_01050
   Rhea 16845, 16846; KEGG R00351; MetaNetX MNXR96920

8. Aconitate hydratase, EC 4.2.1.3
   Citrate <=> Isocitrate  (cytosol)
   Genes: PHODBB_00430
   Rhea 10336, 10337; KEGG R01324; MetaNetX MNXR95384

9. Isocitrate dehydrogenase (NADP), EC 1.1.1.42
   Isocitrate + Nicotinamide adenine dinucleotide phosphate <=> 2-Oxoglutarate + CO2 + Nicotinamide adenine dinucleotide phosphate - reduced  (cytosol)
   Genes: PHODBB_01268
   Rhea 19629, 19630; KEGG R00267; MetaNetX MNXR100781

10. 2-Oxogluterate dehydrogenase, EC 1.2.1.52, 1.2.4.2, 1.8.1.4, 2.3.1.61
   2-Oxoglutarate + Coenzyme A + Nicotinamide adenine dinucleotide => CO2 + Nicotinamide adenine dinucleotide - reduced + Succinyl-CoA  (cytosol)
   Genes: PHODBB_01915
   Rhea 27786, 27787; KEGG R08549; MetaNetX MNXR95655

11. MNXR84838
   2-Oxoglutarate + Coenzyme A + 2 Oxidized ferredoxin => CO2 + 2 Reduced ferredoxin + H+ + Succinyl-CoA  (cytosol)
   Genes: PHODBB_00935

12. 2 oxoglutarate decarboxylase, EC 4.1.1.71
   2-Oxoglutarate + H+ => CO2 + Succinic semialdehyde  (cytosol)
   Genes: PHODBB_00935 or PHODBB_02922
   Rhea 10524, 10525; KEGG R00272; MetaNetX MNXR102243

13. Citrate lyase, EC 4.1.3.6
   Citrate => Acetate + Oxaloacetate  (cytosol)
   Genes: PHODBB_00587
   Rhea 10760, 10761; KEGG R00362; MetaNetX MNXR96731

14. Malate dehydrogenase (ubiquinone 8 as acceptor)
   L-Malate + Ubiquinone-8 => Oxaloacetate + Ubiquinol-8  (cytosol)
   Genes: PHODBB_03072
   Rhea 29083, 29084; MetaNetX MNXR101440

15. Malate dehydrogenase (menaquinone 8 as acceptor)
   L-Malate + Menaquinone 8 => Menaquinol 8 + Oxaloacetate  (cytosol)
   Genes: PHODBB_03072
   Rhea 29087, 29088; MetaNetX MNXR101441

16. Fumarate reductase
   Fumarate + Menaquinol 8 => Menaquinone 8 + Succinate  (cytosol)
   Genes: (PHODBB_03312 and PHODBB_03313 and PHODBB_03314) or (PHODBB_01537 and PHODBB_03312 and PHODBB_03313 and PHODBB_03314) or (PHODBB_03311 and PHODBB_03312 and PHODBB_03313 and PHODBB_03314)
   Rhea 29215, 29216; MetaNetX MNXR99637

17. Succinate dehydrogenase, EC 1.3.5.1
   Flavin adenine dinucleotide reduced + Fumarate => Flavin adenine dinucleotide oxidized + Succinate  (cytosol)
   Genes: PHODBB_01537 or (PHODBB_03311 and PHODBB_03312 and PHODBB_03313 and PHODBB_03314)
   Rhea 30343, 30344; KEGG R00408; MetaNetX MNXR99636

Genes: PHODBB_00430, PHODBB_01915, PHODBB_00405, PHODBB_00587, PHODBB_01050, PHODBB_03311, PHODBB_03312, PHODBB_03313, PHODBB_03314, PHODBB_01537, PHODBB_01110, PHODBB_01268, PHODBB_00935, PHODBB_01320, PHODBB_01704, PHODBB_03072, PHODBB_02922, PHODBB_01300, PHODBB_01301

Subsystem: Citric Acid Cycle